One subsystem of KBase model GCF_000091465.1, a genome-scale metabolic model of Vibrio atlanticus: 4 reactions and 4 genes.
The model file names no subsystems; reactions are grouped by the subsystem or pathway that their identifiers have in BiGG, VMH, KEGG or MetaCyc, so a group may be only a fragment of its pathway.

1. AMP,sulfite:thioredoxin-disulfide oxidoreductase(adenosine-5'-phosphosulfate-forming), EC 1.8.4.10
   APS + trdrd -> AMP + H+ + Sulfite + trdox  (cytosol)
   Genes: VS_RS01400
   KEGG R07176

2. thiosulfate:cyanide sulfurtranserase, EC 2.8.1.1
   HCN + H2S2O3 <-> H+ + Sulfite + Thiocyanate  (cytosol)
   Genes: VS_RS14160
   KEGG R01931

3. hydrogen-sulfide:NADP+ oxidoreductase, EC 1.8.1.2, 1.8.2.2
   3 H2O + 3 NADP + H2S <-> 3 NADPH + 3 H+ + Sulfite  (cytosol)
   Genes: VS_RS01390 and VS_RS01395
   KEGG R00858

4. adenosine 3',5'-bisphosphate,sulfite:oxidized-thioredoxin oxidoreductase (3'-phosphoadenosine-5'-phosphosulfate -forming), EC 1.8.4.8
   3-phosphoadenylylsulfate + trdrd -> Adenosine 3-5-bisphosphate + H+ + Sulfite + trdox  (cytosol)
   Genes: VS_RS01400
   KEGG R02021

Genes: VS_RS01400, VS_RS14160, VS_RS01390, VS_RS01395

Subsystem: Sulfur metabolism